EMBL GEMs Brochothrix thermosphacta DSM 20171 FSL F6 1036: Oxidative Phosphorylation
Organism: Brochothrix thermosphacta DSM 20171 FSL F6 1036
13 reactions and 13 genes.
The model file names no subsystems; reactions are grouped by the subsystem or pathway that their identifiers have in BiGG, VMH, KEGG or MetaCyc, so a group may be only a fragment of its pathway.

1. Fumarate reductase
   Fumarate + Ubiquinol-8 => Ubiquinone-8 + Succinate  (cytosol)

2. Glycerol-3-phosphate dehydrogenase (ubiquinone-8)
   Glycerol 3-phosphate + Ubiquinone-8 => Dihydroxyacetone phosphate + Ubiquinol-8  (cytosol)
   Genes: WP_029090817.1

3. Glycerol-3-phosphate dehydrogenase (menaquinone-8)
   Glycerol 3-phosphate + Menaquinone 8 => Dihydroxyacetone phosphate + Menaquinol 8  (cytosol)
   Genes: WP_029090817.1

4. L-Lactate dehydrogenase (ubiquinone), EC 1.1.2.3
   L-Lactate + Ubiquinone-8 => Pyruvate + Ubiquinol-8  (cytosol)
   Genes: WP_029090700.1 and WP_029090701.1 and BFC19_RS04500 [WP_029090702_1]

5. Pyruvate oxidase
   H2O + Pyruvate + Ubiquinone-8 => Acetate + CO2 + Ubiquinol-8  (cytosol)
   Genes: WP_029091383.1

6. L-Lactate dehydrogenase (menaquinone), EC 1.1.2.3
   L-Lactate + Menaquinone 8 => Menaquinol 8 + Pyruvate  (cytosol)
   Genes: WP_029090700.1 and WP_029090701.1 and BFC19_RS04500 [WP_029090702_1]

7. NADPH Quinone Reductase (Ubiquinone-8)
   H+ + NADPH + Ubiquinone-8 => NADP+ + Ubiquinol-8  (cytosol)
   Genes: WP_029091402.1

8. NAD transhydrogenase, EC 1.6.1.3
   NAD+ + NADPH => NADH + NADP+  (cytosol)
   Genes: WP_029091141.1

9. QRr
   H+ + NADPH + Ubiquinone => NADP+ + Ubiquinol  (cytosol)
   Genes: WP_029091394.1

10. Thioredoxin reductase (NADPH), EC 1.8.1.9
   H+ + NADPH + Oxidized thioredoxin => NADP+ + Reduced thioredoxin  (cytosol)
   Genes: trxB [WP_029090827_1] or WP_029091396.1 or BFC19_RS05095 [WP_029091660_1] or WP_029091877.1 or WP_029091915.1

11. Glycerol-3-phosphate dehydrogenase (demethylmenaquinone-8), EC 1.1.99.5
   2-Demethylmenaquinone 8 + Glycerol 3-phosphate => 2-Demethylmenaquinol 8 + Dihydroxyacetone phosphate  (cytosol)
   Genes: WP_029090817.1

12. Tetrathionate Dehydrogenase Demethylmenaquinol 8 periplasm
   2-Demethylmenaquinol 8 [cytosol] + Tetrathionate [periplasm] => 2-Demethylmenaquinone 8 [cytosol] + 2 H+ [periplasm] + 2 Thiosulfate [periplasm]

13. Thiosulfate Dehydrogenase Demethylmenaquinol 8  periplasm
   2-Demethylmenaquinol 8 [cytosol] + 2 H+ [periplasm] + Thiosulfate [periplasm] => 2-Demethylmenaquinone 8 [cytosol] + 2 H+ [cytosol] + Hydrogen sulfide [periplasm] + Sulfite [periplasm]